Benzoxazinoid biosynthesis in Coxiella burnetii (strain CbuG_Q212)
Subsystem of Path2Models BMID000000141227, a genome-scale metabolic model of Coxiella burnetii (strain CbuG_Q212). It holds 1 reaction.
The model assigns no subsystems; reactions are grouped by the KEGG pathway of their KEGG reaction, so a group may be only a fragment of its pathway. Arrows are two-way because the pipeline did not curate directions.

1. (1S,2R)-1-C-(indol-3-yl)glycerol 3-phosphate D-glyceraldehyde-3-phosphate-lyase, EC 4.1.2.8, 4.2.1.20
   indole + D-glyceraldehyde 3-phosphate <-> (1S,2R)-1-C-(indol-3-yl)glycerol 3-phosphate(2-)  (intracellular)
   KEGG R02340